Mada85 (Talon-Jost/SynCom): 24-epi-campesterol, fucosterol, and clionasterol biosynthesis (diatoms)
Organism: an organism or community that the file does not name
4 reactions and 1 gene.

- H+ + O2 + NADH + Lathosterol -> 2 H2O + NAD + Provitamin D3 in the cytosol. 5alpha-cholest-7-en-3beta-ol, NADH:oxygen 5-oxidoreductase (EC 1.14.19.20, 1.14.21.6), encoded by gnl_DSMZ_unitig_0_quiver_consensus_1509648_1508572.
- H+ + O2 + NADPH + Lathosterol -> 2 H2O + NADP + Provitamin D3 in the cytosol. 5alpha-cholest-7-en-3beta-ol, NADPH:oxygen 5-oxidoreductase (EC 1.14.19.20, 1.14.21.6), encoded by gnl_DSMZ_unitig_0_quiver_consensus_1509648_1508572.
- NADP + Episterol <-> NADPH + 5,7,24(28)-Ergostatrienol in the cytosol. 5alpha-cholest-7-en-3beta-ol, NAD(P)H:oxygen 5-oxidoreductase (EC 1.14.19.20, 1.14.21.6), encoded by gnl_DSMZ_unitig_0_quiver_consensus_1509648_1508572.
- NADP + Episterol <-> H+ + NADPH + 5-Dehydroepisterol in the cytosol. 5alpha-cholest-7-en-3beta-ol, NAD(P)H:oxygen 5-oxidoreductase (EC 1.14.19.20, 1.14.21.6), encoded by gnl_DSMZ_unitig_0_quiver_consensus_1509648_1508572.